A KEGG organism pathway
Organism: Synechococcus sp. CBW1002 (Prokaryotes > Bacteria > Cyanobacteriota > Synechococcus)
Derived from the reference map by orthology, which does not show that the pathway is active here.
Only part of this genome's gene assignments is listed here.

## Reaction sequence 1 (genes listed for only part of it)
(1) D-Fructose 6-phosphate + D-Glyceraldehyde 3-phosphate <=> D-Erythrose 4-phosphate + D-Xylulose 5-phosphate (R01067, EC 2.2.1.1). Catalysed by transketolase: tkt (H8F24_04495).
(2) D-Erythrose 4-phosphate + D-Fructose 6-phosphate <=> Sedoheptulose 7-phosphate + D-Glyceraldehyde 3-phosphate. Reaction R08575.
(3) Sedoheptulose 7-phosphate + D-Glyceraldehyde 3-phosphate <=> D-Ribose 5-phosphate + D-Xylulose 5-phosphate (R01641, EC 2.2.1.1). Catalysed by transketolase: tkt.
(4) D-Xylulose 5-phosphate <=> D-Ribulose 5-phosphate. Reaction R01529.
(5) D-Ribulose 5-phosphate <=> D-Ribose 5-phosphate. D-Ribose 5-phosphate <=> D-Ribulose 5-phosphate (R01056, EC 5.3.1.6). Catalysed by ribose 5-phosphate isomerase A: rpiA (H8F24_01230).

## Reaction sequence 2 (genes listed for only part of it)
(1) Sulfate <=> Adenylyl sulfate. ATP + Sulfate <=> Diphosphate + Adenylyl sulfate (R00529, EC 2.7.7.4). Catalysed by sulfate adenylyltransferase: sat (H8F24_07950).
(2) Adenylyl sulfate <=> 3'-Phosphoadenylyl sulfate. ATP + Adenylyl sulfate <=> ADP + 3'-Phosphoadenylyl sulfate (R00509, EC 2.7.1.25). Catalysed by adenylylsulfate kinase: cysC (H8F24_02905).
(3) 3'-Phosphoadenylyl sulfate <=> Sulfite. Reaction R02021.
(4) Sulfite <=> Hydrogen sulfide. Hydrogen sulfide + 6 Oxidized ferredoxin + 3 H2O <=> Sulfite + 6 Reduced ferredoxin + 6 H+ (R00859, EC 1.8.7.1). Catalysed by sulfite reductase (ferredoxin): sir (H8F24_15655).

## Reaction sequence 3 (genes listed for only part of it)
(1) CO2 + D-Ribulose 1,5-bisphosphate <=> 3-Phospho-D-glycerate. D-Ribulose 1,5-bisphosphate + CO2 + H2O <=> 2 3-Phospho-D-glycerate (R00024, EC 4.1.1.39). Catalysed by ribulose-bisphosphate carboxylase large chain: H8F24_00070.
(2) 3-Phospho-D-glycerate <=> 3-Phospho-D-glyceroyl phosphate. Reaction R01512.
(3) 3-Phospho-D-glyceroyl phosphate <=> D-Glyceraldehyde 3-phosphate. D-Glyceraldehyde 3-phosphate + Orthophosphate + NAD+ <=> 3-Phospho-D-glyceroyl phosphate + NADH + H+ (R01061, EC 1.2.1.12). Catalysed by glyceraldehyde 3-phosphate dehydrogenase (phosphorylating): gap (H8F24_03715).
(4) D-Glyceraldehyde 3-phosphate <=> Glycerone phosphate. Reaction R01015.
(5) D-Glyceraldehyde 3-phosphate + Glycerone phosphate <=> D-Fructose 1,6-bisphosphate. D-Fructose 1,6-bisphosphate <=> Glycerone phosphate + D-Glyceraldehyde 3-phosphate (R01068, EC 4.1.2.13). Catalysed by fructose-bisphosphate aldolase, class I: H8F24_16870; fructose-bisphosphate aldolase, class II: fba (H8F24_17130).
(6) D-Fructose 1,6-bisphosphate <=> D-Fructose 6-phosphate. D-Fructose 1,6-bisphosphate + H2O <=> D-Fructose 6-phosphate + Orthophosphate (R00762, EC 3.1.3.11). Catalysed by fructose-1,6-bisphosphatase II / sedoheptulose-1,7-bisphosphatase: glpX (H8F24_15715).
(7) D-Fructose 6-phosphate + D-Glyceraldehyde 3-phosphate <=> D-Erythrose 4-phosphate + D-Xylulose 5-phosphate. Reaction R01067 (tkt), as in step 1 of reaction sequence 1.
(8) D-Erythrose 4-phosphate + Glycerone phosphate <=> Sedoheptulose 1,7-bisphosphate. Sedoheptulose 1,7-bisphosphate <=> Glycerone phosphate + D-Erythrose 4-phosphate (R01829, EC 4.1.2.13). Catalysed by fructose-bisphosphate aldolase, class I: H8F24_16870; fructose-bisphosphate aldolase, class II: fba.
(9) From the product of step 7: D-Erythrose 4-phosphate + D-Fructose 6-phosphate <=> Sedoheptulose 7-phosphate + D-Glyceraldehyde 3-phosphate. Reaction R08575.
(10) From the product of step 8: Sedoheptulose 1,7-bisphosphate <=> Sedoheptulose 7-phosphate. Sedoheptulose 1,7-bisphosphate + H2O <=> Sedoheptulose 7-phosphate + Orthophosphate (R01845, EC 3.1.3.11, 3.1.3.37). Catalysed by fructose-1,6-bisphosphatase II / sedoheptulose-1,7-bisphosphatase: glpX.
(11) Sedoheptulose 7-phosphate + D-Glyceraldehyde 3-phosphate <=> D-Ribose 5-phosphate + D-Xylulose 5-phosphate. Reaction R01641 (tkt), as in step 3 of reaction sequence 1.
(12) D-Ribose 5-phosphate <=> D-Ribulose 5-phosphate. Reaction R01056 (rpiA), as in step 5 of reaction sequence 1.
(13) From the product of step 11: D-Xylulose 5-phosphate <=> D-Ribulose 5-phosphate. Reaction R01529.
(14) D-Ribulose 5-phosphate <=> D-Ribulose 1,5-bisphosphate. Reaction R01523.

## Reaction sequence 4 (genes listed for only part of it)
(1) beta-D-Glucose 6-phosphate <=> D-Glucono-1,5-lactone 6-phosphate. Reaction R02736 or R10907.
(2) D-Glucono-1,5-lactone 6-phosphate <=> 6-Phospho-D-gluconate. D-Glucono-1,5-lactone 6-phosphate + H2O <=> 6-Phospho-D-gluconate (R02035, EC 3.1.1.31). Catalysed by 6-phosphogluconolactonase: pgl (H8F24_15735).
(3) 6-Phospho-D-gluconate <=> D-Ribulose 5-phosphate. 6-Phospho-D-gluconate + NADP+ <=> D-Ribulose 5-phosphate + CO2 + NADPH + H+ (R01528, EC 1.1.1.44). Catalysed by 6-phosphogluconate dehydrogenase: gndA (H8F24_15730). Alternatively: 6-Phospho-D-gluconate + NAD+ <=> D-Ribulose 5-phosphate + CO2 + NADH + H+ (R10221, EC 1.1.1.343). Catalysed by 6-phosphogluconate dehydrogenase: gndA.
(4) D-Ribulose 5-phosphate <=> D-Xylulose 5-phosphate. Reaction R01529.
(5) From the product of step 3: D-Ribulose 5-phosphate <=> D-Ribose 5-phosphate. Reaction R01056 (rpiA), as in step 5 of reaction sequence 1.
(6) D-Ribose 5-phosphate + D-Xylulose 5-phosphate <=> Sedoheptulose 7-phosphate + D-Glyceraldehyde 3-phosphate. Reaction R01641 (tkt), as in step 3 of reaction sequence 1.
(7) Sedoheptulose 7-phosphate + D-Glyceraldehyde 3-phosphate <=> D-Erythrose 4-phosphate + D-Fructose 6-phosphate. Reaction R08575.
(8) D-Erythrose 4-phosphate + D-Xylulose 5-phosphate <=> D-Fructose 6-phosphate + D-Glyceraldehyde 3-phosphate. Reaction R01067 (tkt), as in step 1 of reaction sequence 1.
(9) D-Fructose 6-phosphate <=> alpha-D-Glucose 6-phosphate. Reaction R13199.
(10) alpha-D-Glucose 6-phosphate <=> beta-D-Glucose 6-phosphate. Reaction R02739.

## Further reactions
Acetyl-CoA <=> Malonyl-CoA. ATP + Acetyl-CoA + HCO3- <=> ADP + Orthophosphate + Malonyl-CoA (R00742, EC 6.4.1.2). Catalysed by acetyl-CoA carboxylase, biotin carboxylase subunit: accC (H8F24_09535); acetyl-CoA carboxylase biotin carboxyl carrier protein: accB (H8F24_05230).
Fumarate <=> (S)-Malate. (S)-Malate <=> Fumarate + H2O (R01082, EC 4.2.1.2). Catalysed by fumarate hydratase, class II: fumC (H8F24_17220).
Acetyl-CoA <=> Pyruvate. 2 Reduced ferredoxin + Acetyl-CoA + CO2 + 2 H+ <=> 2 Oxidized ferredoxin + Pyruvate + CoA (R01196, EC 1.2.7.1). Catalysed by pyruvate-ferredoxin/flavodoxin oxidoreductase: nifJ (H8F24_10955).
Acetyl-CoA <=> Pyruvate. Pyruvate + CoA + Oxidized flavodoxin <=> Acetyl-CoA + CO2 + Reduced flavodoxin (R10866, EC 1.2.8.1). Catalysed by pyruvate-ferredoxin/flavodoxin oxidoreductase: nifJ.
Pyruvate <=> Phosphoenolpyruvate. ATP + Pyruvate + H2O <=> AMP + Phosphoenolpyruvate + Orthophosphate (R00199, EC 2.7.9.2). Catalysed by pyruvate, water dikinase: ppsA (H8F24_00230).
Phosphoenolpyruvate <=> Oxaloacetate. Orthophosphate + Oxaloacetate <=> H2O + Phosphoenolpyruvate + CO2 (R00345, EC 4.1.1.31). Catalysed by phosphoenolpyruvate carboxylase: ppc (H8F24_08480).
Isocitrate <=> cis-Aconitate. Isocitrate <=> cis-Aconitate + H2O (R01900, EC 4.2.1.3). Catalysed by aconitate hydratase 2 / 2-methylisocitrate dehydratase: acnB (H8F24_05590).
cis-Aconitate <=> Citrate. Citrate <=> cis-Aconitate + H2O (R01325, EC 4.2.1.3). Catalysed by aconitate hydratase 2 / 2-methylisocitrate dehydratase: acnB.
L-Serine <=> Hydroxypyruvate. L-Serine + Glyoxylate <=> Hydroxypyruvate + Glycine (R00588, EC 2.6.1.45). Catalysed by alanine-glyoxylate transaminase / serine-glyoxylate transaminase / serine-pyruvate transaminase: H8F24_15545.
2-Phospho-D-glycerate <=> Phosphoenolpyruvate. 2-Phospho-D-glycerate <=> Phosphoenolpyruvate + H2O (R00658, EC 4.2.1.11). Catalysed by enolase 1/2/3: eno (H8F24_03210).
Acetate <=> Acetyl-CoA. ATP + Acetate + CoA <=> AMP + Diphosphate + Acetyl-CoA (R00235, EC 6.2.1.1). Catalysed by acetyl-CoA synthetase: acs (H8F24_15010).
10-Formyltetrahydrofolate <=> 5,10-Methenyltetrahydrofolate. 5,10-Methenyltetrahydrofolate + H2O <=> 10-Formyltetrahydrofolate + H+ (R01655, EC 3.5.4.9). Catalysed by methylenetetrahydrofolate dehydrogenase (NADP+) / methenyltetrahydrofolate cyclohydrolase: folD (H8F24_11250).
5,10-Methenyltetrahydrofolate <=> 5,10-Methylenetetrahydrofolate. 5,10-Methylenetetrahydrofolate + NADP+ <=> 5,10-Methenyltetrahydrofolate + NADPH (R01220, EC 1.5.1.5). Catalysed by methylenetetrahydrofolate dehydrogenase (NADP+) / methenyltetrahydrofolate cyclohydrolase: folD.
(2R)-O-Phospho-3-sulfolactate <=> (2R)-3-Sulfolactate. (2R)-O-Phospho-3-sulfolactate + H2O <=> (2R)-3-Sulfolactate + Orthophosphate (R05789, EC 3.1.3.71). Catalysed by 2-phosphosulfolactate phosphatase: H8F24_15075.
L-Aspartate <=> 4-Phospho-L-aspartate. ATP + L-Aspartate <=> ADP + 4-Phospho-L-aspartate (R00480, EC 2.7.2.4). Catalysed by aspartate kinase: H8F24_06580.
(Z)-But-2-ene-1,2,3-tricarboxylate <=> (2S,3R)-3-Hydroxybutane-1,2,3-tricarboxylate. (2S,3R)-3-Hydroxybutane-1,2,3-tricarboxylate <=> (Z)-But-2-ene-1,2,3-tricarboxylate + H2O (R04425, EC 4.2.1.99). Catalysed by aconitate hydratase 2 / 2-methylisocitrate dehydratase: acnB.
Glycolate <=> Glyoxylate. Glycolate + Oxygen <=> Glyoxylate + Hydrogen peroxide (R00475, EC 1.1.3.15). Catalysed by glycolate dehydrogenase FAD-linked subunit: H8F24_18485; glycolate dehydrogenase FAD-binding subunit: H8F24_04645.
Glycolate <=> Glyoxylate. Glycolate + Acceptor <=> Glyoxylate + Reduced acceptor (R00476, EC 1.1.99.14). Catalysed by glycolate dehydrogenase FAD-linked subunit: H8F24_18485; glycolate dehydrogenase FAD-binding subunit: H8F24_04645.
Pyruvate <=> Phosphoenolpyruvate. ATP + Pyruvate <=> ADP + Phosphoenolpyruvate (R00200, EC 2.7.1.40). Catalysed by pyruvate kinase: pyk (H8F24_16560).
Pyruvate <=> Acetyl-CoA. Pyruvate + CoA + NAD+ <=> Acetyl-CoA + CO2 + NADH + H+ (R00209, EC 1.2.1.104). Catalysed by pyruvate dehydrogenase E1 component subunit alpha: pdhA (H8F24_10440); dihydrolipoyl dehydrogenase: lpdA (H8F24_10115).
L-Glutamate <=> L-Glutamine. 2 L-Glutamate + 2 Oxidized ferredoxin <=> L-Glutamine + 2-Oxoglutarate + 2 Reduced ferredoxin + 2 H+ (R00021, EC 1.4.7.1). Catalysed by glutamate synthase (ferredoxin): gltB (H8F24_08130).
2-Oxoglutarate <=> Succinyl-CoA. 2-Oxoglutarate + CoA + NAD+ <=> Succinyl-CoA + CO2 + NADH + H+ (R08549, EC 1.2.1.105). Catalysed by dihydrolipoyl dehydrogenase: lpdA.
L-Glutamate <=> L-Glutamyl-tRNA(Glu). tRNA(Glu) + L-Glutamate + ATP <=> L-Glutamyl-tRNA(Glu) + Diphosphate + AMP (R05578, EC 6.1.1.17). Catalysed by glutamyl-tRNA synthetase: gluQRS (H8F24_11535), H8F24_18235.
(S)-4-Amino-5-oxopentanoate <=> 5-Aminolevulinate. 5-Aminolevulinate <=> (S)-4-Amino-5-oxopentanoate (R02272, EC 5.4.3.8). Catalysed by glutamate-1-semialdehyde 2,1-aminomutase: hemL (H8F24_18480).
5-Aminolevulinate <=> Porphobilinogen. 2 5-Aminolevulinate <=> Porphobilinogen + 2 H2O (R00036, EC 4.2.1.24). Catalysed by porphobilinogen synthase: hemB (H8F24_01460).
Porphobilinogen <=> Hydroxymethylbilane. 4 Porphobilinogen + H2O <=> Hydroxymethylbilane + 4 Ammonia (R00084, EC 2.5.1.61). Catalysed by hydroxymethylbilane synthase: hemC (H8F24_00450).
Uroporphyrinogen III <=> Precorrin 2. 2 S-Adenosyl-L-methionine + Uroporphyrinogen III <=> 2 S-Adenosyl-L-homocysteine + Precorrin 2 (R03194, EC 2.1.1.107). Catalysed by uroporphyrin-III C-methyltransferase: cobA (H8F24_06050).
D-Fructose 6-phosphate <=> D-Erythrose 4-phosphate. D-Fructose 6-phosphate + Orthophosphate <=> Acetyl phosphate + D-Erythrose 4-phosphate + H2O (R00761, EC 4.1.2.22). Catalysed by xylulose-5-phosphate/fructose-6-phosphate phosphoketolase: H8F24_18660.
L-Serine <=> O-Acetyl-L-serine. L-Serine + Acetyl-CoA <=> O-Acetyl-L-serine + CoA (R00586, EC 2.3.1.30). Catalysed by serine O-acetyltransferase: cysE (H8F24_06410).
S-(Hydroxymethyl)glutathione <=> S-Formylglutathione. S-(Hydroxymethyl)glutathione + NAD+ <=> S-Formylglutathione + NADH + H+ (R06983, EC 1.1.1.284). Catalysed by S-(hydroxymethyl)glutathione dehydrogenase / alcohol dehydrogenase: H8F24_04455.
S-Formylglutathione <=> Formate. S-Formylglutathione + H2O <=> Formate + Glutathione (R00527, EC 3.1.2.12). Catalysed by S-formylglutathione hydrolase: fghA (H8F24_04445).
L-Aspartate 4-semialdehyde <=> (2S,4S)-4-Hydroxy-2,3,4,5-tetrahydrodipicolinate. L-Aspartate 4-semialdehyde + Pyruvate <=> (2S,4S)-4-Hydroxy-2,3,4,5-tetrahydrodipicolinate + H2O (R10147, EC 4.3.3.7). Catalysed by 4-hydroxy-tetrahydrodipicolinate synthase: dapA (H8F24_06620).
Urea <=> HCO3- + Ammonia. Urea + 2 H2O <=> HCO3- + 2 Ammonia (R13420, EC 3.5.1.5). Catalysed by urease subunit alpha: ureC (H8F24_04130).
Ammonia <=> L-Glutamine. ATP + L-Glutamate + Ammonia <=> ADP + Orthophosphate + L-Glutamine (R00253, EC 6.3.1.2). Catalysed by glutamine synthetase: H8F24_06340, glnT (H8F24_18170).
Acrylic acid <=> Acrylamide. Acrylic acid + Ammonia <=> Acrylamide + H2O (R05551, EC 3.5.1.4). Catalysed by amidase: H8F24_14915.
3'-Phosphoadenylyl sulfate <=> Adenylyl sulfate. 3'-Phosphoadenylyl sulfate + H2O <=> Adenylyl sulfate + Orthophosphate (R00508, EC 3.1.3.7). Catalysed by 3'(2'), 5'-bisphosphate nucleotidase: H8F24_10700.
Ethanol <=> Acetaldehyde. Ethanol + NADP+ <=> Acetaldehyde + NADPH + H+ (R00746, EC 1.1.1.2). Catalysed by alcohol/geraniol dehydrogenase (NADP+): H8F24_11655.
Ethanol <=> Acetaldehyde. Ethanol + NAD+ <=> Acetaldehyde + NADH + H+ (R00754, EC 1.1.1.1). Catalysed by S-(hydroxymethyl)glutathione dehydrogenase / alcohol dehydrogenase: H8F24_04455.
D-Fructose 1-phosphate <=> Glycerone phosphate. D-Fructose 1-phosphate <=> Glycerone phosphate + D-Glyceraldehyde (R02568, EC 4.1.2.13). Catalysed by fructose-bisphosphate aldolase, class I: H8F24_16870; fructose-bisphosphate aldolase, class II: fba.
beta-D-Glucose <=> beta-D-Glucose 6-phosphate. ATP + beta-D-Glucose <=> ADP + beta-D-Glucose 6-phosphate (R01600, EC 2.7.1.2). Catalysed by glucokinase: glk (H8F24_15225); glucokinase: H8F24_15260.
alpha-D-Glucose <=> alpha-D-Glucose 6-phosphate. ATP + alpha-D-Glucose <=> ADP + alpha-D-Glucose 6-phosphate (R01786, EC 2.7.1.2). Catalysed by glucokinase: glk; glucokinase: H8F24_15260.
Benzoyl phosphate <=> Benzoate. Benzoyl phosphate + H2O <=> Benzoate + Orthophosphate (R01421, EC 3.6.1.7). Catalysed by acylphosphatase: H8F24_11280.
Pyridoxamine <=> Pyridoxal. Pyridoxamine + H2O + Oxygen <=> Pyridoxal + Ammonia + Hydrogen peroxide (R01710, EC 1.4.3.5). Catalysed by pyridoxamine 5'-phosphate oxidase: pdxH (H8F24_12905).
Pyridoxine <=> Pyridoxal. Pyridoxine + Oxygen <=> Pyridoxal + Hydrogen peroxide (R01711, EC 1.4.3.5). Catalysed by pyridoxamine 5'-phosphate oxidase: pdxH.
O-Phospho-L-homoserine <=> L-Threonine. O-Phospho-L-homoserine + H2O <=> L-Threonine + Orthophosphate (R01466, EC 4.2.3.1). Catalysed by threonine synthase: H8F24_05390.
LL-2,6-Diaminoheptanedioate <=> meso-2,6-Diaminoheptanedioate (R02735, EC 5.1.1.7). Catalysed by diaminopimelate epimerase: H8F24_16345.
meso-2,6-Diaminoheptanedioate <=> L-Lysine. meso-2,6-Diaminoheptanedioate <=> L-Lysine + CO2 (R00451, EC 4.1.1.20). Catalysed by diaminopimelate decarboxylase: lysA (H8F24_12830).
Geraniol <=> Geranial. Geraniol + NADP+ <=> Geranial + NADPH + H+ (R03581, EC 1.1.1.183). Catalysed by alcohol/geraniol dehydrogenase (NADP+): H8F24_11655.
N-Succinyl-LL-2,6-diaminoheptanedioate <=> N-Succinyl-2-L-amino-6-oxoheptanedioate. N-Succinyl-LL-2,6-diaminoheptanedioate + 2-Oxoglutarate <=> N-Succinyl-2-L-amino-6-oxoheptanedioate + L-Glutamate (R04475, EC 2.6.1.17). Catalysed by acetylornithine/N-succinyldiaminopimelate aminotransferase: H8F24_10085.
trans-3-Chloro-2-propene-1-ol <=> trans-3-Chloroallyl aldehyde. trans-3-Chloro-2-propene-1-ol + NAD+ <=> trans-3-Chloroallyl aldehyde + NADH + H+ (R05233, EC 1.1.1.1). Catalysed by S-(hydroxymethyl)glutathione dehydrogenase / alcohol dehydrogenase: H8F24_04455.
cis-3-Chloro-2-propene-1-ol <=> cis-3-Chloroallyl aldehyde. cis-3-Chloro-2-propene-1-ol + NAD+ <=> cis-3-Chloroallyl aldehyde + NADH + H+ (R05234, EC 1.1.1.1). Catalysed by S-(hydroxymethyl)glutathione dehydrogenase / alcohol dehydrogenase: H8F24_04455.
1-Hydroxymethylnaphthalene <=> 1-Naphthaldehyde. 1-Hydroxymethylnaphthalene + NAD+ <=> 1-Naphthaldehyde + NADH + H+ (R06917, EC 1.1.1.1). Catalysed by S-(hydroxymethyl)glutathione dehydrogenase / alcohol dehydrogenase: H8F24_04455.
(2-Naphthyl)methanol <=> 2-Naphthaldehyde. (2-Naphthyl)methanol + NAD+ <=> 2-Naphthaldehyde + NADH + H+ (R06927, EC 1.1.1.1). Catalysed by S-(hydroxymethyl)glutathione dehydrogenase / alcohol dehydrogenase: H8F24_04455.
2-Phenylacetamide <=> Phenylacetic acid. 2-Phenylacetamide + H2O <=> Phenylacetic acid + Ammonia (R02540, EC 3.5.1.4). Catalysed by amidase: H8F24_14915.
Benzamide <=> Benzoate. Benzamide + H2O <=> Benzoate + Ammonia (R05590, EC 3.5.1.4). Catalysed by amidase: H8F24_14915.
Nerol <=> cis-Citral. Nerol + NADP+ <=> cis-Citral + NADPH + H+ (R08083, EC 1.1.1.183). Catalysed by alcohol/geraniol dehydrogenase (NADP+): H8F24_11655.

The pathway described above: Microbial metabolism in diverse environments - Synechococcus sp. CBW1002
KEGG pathway synz01120
Class: Pathway map

## Modules complete in this genome
Pentose phosphate pathway, non-oxidative phase, fructose-6P => ribose-5P (M00007)
Assimilatory sulfate reduction, sulfate => H2S (M00176)
